A KEGG organism pathway
Organism: Alteromonas sp. I4 (Prokaryotes > Bacteria > other Gammaproteobacteria > Alteromonas)
Derived from the reference map by orthology, which does not show that the pathway is active here.
Only part of this genome's gene assignments is listed here.

Reaction sequence 1 (genes listed for only part of it):
Step 1: Phosphoenolpyruvate + D-Erythrose 4-phosphate => 2-Dehydro-3-deoxy-D-arabino-heptonate 7-phosphate. Reaction R01826.
Step 2: 2-Dehydro-3-deoxy-D-arabino-heptonate 7-phosphate => 3-Dehydroquinate. 2-Dehydro-3-deoxy-D-arabino-heptonate 7-phosphate <=> 3-Dehydroquinate + Orthophosphate (R03083, EC 4.2.3.4). Catalysed by 3-dehydroquinate synthase: aroB (AltI4_03500).
Step 3: 3-Dehydroquinate <=> 3-Dehydroshikimate. 3-Dehydroquinate <=> 3-Dehydroshikimate + H2O (R03084, EC 4.2.1.10). Catalysed by 3-dehydroquinate dehydratase II: aroQ (AltI4_42500).
Step 4: 3-Dehydroshikimate <=> Shikimate. Shikimate + NADP+ <=> 3-Dehydroshikimate + NADPH + H+ (R02413, EC 1.1.1.25). Catalysed by shikimate dehydrogenase: aroE (AltI4_00370).
Step 5: Shikimate => Shikimate 3-phosphate. ATP + Shikimate <=> ADP + Shikimate 3-phosphate (R02412, EC 2.7.1.71). Catalysed by shikimate kinase: aroK (AltI4_03510).
Step 6: Shikimate 3-phosphate <=> 5-O-(1-Carboxyvinyl)-3-phosphoshikimate. Phosphoenolpyruvate + Shikimate 3-phosphate <=> Orthophosphate + 5-O-(1-Carboxyvinyl)-3-phosphoshikimate (R03460, EC 2.5.1.19). Catalysed by 3-phosphoshikimate 1-carboxyvinyltransferase: aroA (AltI4_22760).
Step 7: 5-O-(1-Carboxyvinyl)-3-phosphoshikimate => Chorismate. 5-O-(1-Carboxyvinyl)-3-phosphoshikimate <=> Chorismate + Orthophosphate (R01714, EC 4.2.3.5). Catalysed by chorismate synthase: aroC (AltI4_29040).

Reaction sequence 2 (genes listed for only part of it):
Step 1: Chorismate => Anthranilate. Chorismate + Ammonia <=> Anthranilate + Pyruvate + H2O (R00985, EC 4.1.3.27). Catalysed by anthranilate synthase component I: trpE (AltI4_14490); anthranilate synthase component II: AltI4_14480. Alternatively: Chorismate + L-Glutamine <=> Anthranilate + Pyruvate + L-Glutamate (R00986, EC 4.1.3.27). Catalysed by anthranilate synthase component I: trpE; anthranilate synthase component II: AltI4_14480.
Step 2: Anthranilate <=> N-(5-Phospho-D-ribosyl)anthranilate. Reaction R01073.
Step 3: N-(5-Phospho-D-ribosyl)anthranilate <=> 1-(2-Carboxyphenylamino)-1-deoxy-D-ribulose 5-phosphate. Reaction R03509.
Step 4: 1-(2-Carboxyphenylamino)-1-deoxy-D-ribulose 5-phosphate <=> Indoleglycerol phosphate. Reaction R03508.
Step 5: Indoleglycerol phosphate <=> L-Tryptophan. L-Serine + Indoleglycerol phosphate <=> L-Tryptophan + D-Glyceraldehyde 3-phosphate + H2O (R02722, EC 4.2.1.20). Catalysed by tryptophan synthase alpha chain: trpA (AltI4_14440).

Reaction sequence 3:
Step 1: Chorismate <=> Prephenate (R01715, EC 5.4.99.5). Catalysed by chorismate mutase / prephenate dehydratase: pheA (AltI4_27980); chorismate mutase / prephenate dehydrogenase: tyrA (AltI4_27990).
Step 2: Prephenate => Phenylpyruvate. Prephenate <=> Phenylpyruvate + H2O + CO2 (R01373, EC 4.2.1.51). Catalysed by chorismate mutase / prephenate dehydratase: pheA.
Step 3: Phenylpyruvate <=> L-Phenylalanine. L-Phenylalanine + 2-Oxoglutarate <=> Phenylpyruvate + L-Glutamate (R00694, EC 2.6.1.1, 2.6.1.9). Catalysed by aspartate aminotransferase: aspC (AltI4_23440); histidinol-phosphate aminotransferase: hisC_1 (AltI4_07840), hisC_2 (AltI4_13590), hisC_3 (AltI4_34370).

Reaction sequence 4:
Step 1: Chorismate <=> Prephenate. Reaction R01715 (pheA, tyrA), as in step 1 of reaction sequence 3.
Step 2: Prephenate <=> 3-(4-Hydroxyphenyl)pyruvate. Prephenate + NAD+ <=> 3-(4-Hydroxyphenyl)pyruvate + CO2 + NADH + H+ (R01728, EC 1.3.1.12). Catalysed by chorismate mutase / prephenate dehydrogenase: tyrA.
Step 3: 3-(4-Hydroxyphenyl)pyruvate <=> L-Tyrosine. L-Tyrosine + 2-Oxoglutarate <=> 3-(4-Hydroxyphenyl)pyruvate + L-Glutamate (R00734, EC 2.6.1.1, 2.6.1.9). Catalysed by aspartate aminotransferase: aspC; histidinol-phosphate aminotransferase: hisC_1, hisC_2, hisC_3.

Further reactions:
  L-Arogenate => L-Phenylalanine. L-Arogenate <=> L-Phenylalanine + H2O + CO2 (R00691, EC 4.2.1.51). Catalysed by chorismate mutase / prephenate dehydratase: pheA.
  Indoleglycerol phosphate <=> Indole. Indoleglycerol phosphate <=> Indole + D-Glyceraldehyde 3-phosphate (R02340, EC 4.2.1.20). Catalysed by tryptophan synthase alpha chain: trpA.
  Indole => L-Tryptophan. L-Serine + Indole <=> L-Tryptophan + H2O (R00674, EC 4.2.1.20). Catalysed by tryptophan synthase alpha chain: trpA.
  L-Phenylalanine => L-Tyrosine. Tetrahydrobiopterin + L-Phenylalanine + Oxygen <=> Dihydrobiopterin + L-Tyrosine + H2O (R01795, EC 1.14.16.1). Catalysed by phenylalanine-4-hydroxylase: phhA (AltI4_29490).

This pathway is Phenylalanine, tyrosine and tryptophan biosynthesis - Alteromonas sp. I4.
KEGG pathway alto00400
Class: Metabolism > Amino acid metabolism

Modules complete in this genome:
  Shikimate pathway, phosphoenolpyruvate + erythrose-4P => chorismate (M00022)
  Tryptophan biosynthesis, chorismate => tryptophan (M00023)
